Bordetella_SEED_model (cristalzucsd/Achromobacter_xylosoxidans): Pantothenate and CoA biosynthesis
Organism: Achromobacter
11 reactions and 12 genes.
The model file names no subsystems; reactions are grouped by the subsystem or pathway that their identifiers have in BiGG, VMH, KEGG or MetaCyc, so a group may be only a fragment of its pathway.

1. ATP pantothenate 4 phosphotransferase, EC 2.7.1.33
   ATP + PAN ⇌ H+ + ADP + 4-phosphopantothenate  (cytosol_0)
   Genes: fig or 222.273.peg.5891
   Note: PROTEIN_ASSOCIATION:fig|222.273.peg.5891

2. 4 Phosphopantothenate L cysteine ligase, EC 6.3.2.5
   L-Cysteine + CTP + 4-phosphopantothenate → PPi + 2 H+ + CMP + (R)-4'-Phosphopantothenoyl-L-cysteine  (cytosol_0)
   Genes: fig or 222.273.peg.3933
   Note: PROTEIN_ASSOCIATION:fig|222.273.peg.3933

3. N R 4 Phosphopantothenoyl L cysteine carboxy lyase, EC 4.1.1.36
   H+ + (R)-4'-Phosphopantothenoyl-L-cysteine → CO2 + Phosphopantetheine  (cytosol_0)
   Genes: fig or 222.273.peg.3933 and fig or 222.273.peg.3933
   Note: PROTEIN_ASSOCIATION:(fig|222.273.peg.3933 and fig|222.273.peg.3933)

4. ATP pantetheine 4 phosphate adenylyltransferase, EC 2.7.7.3
   ATP + Phosphopantetheine ⇌ PPi + Dephospho-CoA  (cytosol_0)
   Genes: fig or 222.273.peg.5308
   Note: PROTEIN_ASSOCIATION:fig|222.273.peg.5308

5. ATP dephospho CoA 3 phosphotransferase, EC 2.7.1.24
   ATP + Dephospho-CoA → H+ + ADP + CoA  (cytosol_0)
   Genes: fig or 222.273.peg.585
   Note: PROTEIN_ASSOCIATION:fig|222.273.peg.585

6. 4 Phosphopantothenate L cysteine ligase, EC 6.3.2.5, 6.3.2.51
   ATP + L-Cysteine + 4-phosphopantothenate → PPi + 2 H+ + AMP + (R)-4'-Phosphopantothenoyl-L-cysteine  (cytosol_0)
   Genes: fig or 222.273.peg.3933
   Note: PROTEIN_ASSOCIATION:fig|222.273.peg.3933

7. Pantoate NADP plus 2 oxidoreductase, EC 1.1.1.169
   NADP + Pantoate ⇌ H+ + NADPH + 2-Dehydropantoate  (cytosol_0)
   Genes: (fig or 222.273.peg.59 or fig or 222.273.peg.4203) or (fig or 222.273.peg.4203 or fig or 222.273.peg.59)
   Note: PROTEIN_ASSOCIATION:((fig|222.273.peg.59 or fig|222.273.peg.4203) or (fig|222.273.peg.4203 or fig|222.273.peg.59))

8. 5 10 Methylenetetrahydrofolate 3 methyl 2 oxobutanoate hydroxymethyltransferase, EC 2.1.2.11
   H2O + 3-Methyl-2-oxobutanoate + 5-10-Methylenetetrahydrofolate ⇌ Tetrahydrofolate + 2-Dehydropantoate  (cytosol_0)
   Genes: fig or 222.273.peg.299 or fig or 222.273.peg.1095
   Note: PROTEIN_ASSOCIATION:(fig|222.273.peg.299 or fig|222.273.peg.1095)

9. 2 3 Dihydroxy 3 methylbutanoate NADP plus oxidoreductase isomerizing, EC 1.1.1.86
   H+ + NADPH + ALCTT → NADP + 2,3-Dihydroxy-isovalerate  (cytosol_0)
   Genes: unknown gene
   Note: PROTEIN_ASSOCIATION:Unknown

10. 2 3 Dihydroxy 3 methylbutanoate hydro lyase, EC 4.2.1.9
   2,3-Dihydroxy-isovalerate → H2O + 3-Methyl-2-oxobutanoate  (cytosol_0)
   Genes: fig or 222.273.peg.5590 or fig or 222.273.peg.2810 or fig or 222.273.peg.867
   Note: PROTEIN_ASSOCIATION:(fig|222.273.peg.5590 or fig|222.273.peg.2810 or fig|222.273.peg.867)

11. CoA apo acyl carrier protein pantetheinephosphotransferase, EC 2.7.8.-, 2.7.8.7
   CoA + apo-ACP → ACP + Adenosine 3-5-bisphosphate  (cytosol_0)
   Genes: unknown gene
   Note: PROTEIN_ASSOCIATION:Unknown